Thiamine metabolism in Escherichia coli KTE9
Subsystem of AGORA2 Escherichia coli KTE9, a genome-scale metabolic model of Escherichia coli KTE9, version 2.01. It holds 15 reactions and 22 genes.

1. 4-amino-5-hydroxymethyl-2-methylpyrimidine synthetase (AHMMPS)
   5-amino-1-(5-phospho-D-ribosyl)imidazole + H2O -> 4-Amino-5-hydroxymethyl-2-methylpyrimidine + glycolaldehyde + 0.5 O2 + phosphate  (cytosol)
   Genes: WCK_RS21390

2. hydroxymethylpyrimidine kinase (ATP) (HMPK1), EC 2.7.1.49
   4-Amino-5-hydroxymethyl-2-methylpyrimidine + ATP -> 4-Amino-2-methyl-5-phosphomethylpyrimidine + ADP + H+  (cytosol)
   Genes: WCK_RS08735

3. phosphomethylpyrimidine kinase (PMPK), EC 2.7.4.7
   4-Amino-2-methyl-5-phosphomethylpyrimidine + ATP -> 2-Methyl-4-amino-5-hydroxymethylpyrimidine diphosphate + ADP  (cytosol)
   Genes: 1169329.3.2900_18.peg

4. thiamine-phosphate diphosphorylase (TMPPP), EC 2.5.1.3
   2-Methyl-4-amino-5-hydroxymethylpyrimidine diphosphate + 4-Methyl-5-(2-phosphoethyl)-thiazole + H+ -> Diphosphate + Thiamin monophosphate  (cytosol)
   Genes: WCK_RS21395

5. Thiamin Phosphatase (THMP), EC 3.1.3.1, 3.1.3.100, 3.1.3.2
   H2O + Thiamin monophosphate -> phosphate + Thiamin  (cytosol)
   Genes: WP_001309561.1

6. thiamine kinase (TMK), EC 2.7.1.89
   ATP + Thiamin -> ADP + H+ + Thiamin monophosphate  (cytosol)
   Genes: WP_001116587.1 or WCK_RS13955

7. thiamine-phosphate kinase (TMPK), EC 2.7.4.16
   ATP + Thiamin monophosphate -> ADP + Thiamine diphosphate  (cytosol)
   Genes: WCK_RS17410

8. Thiamine-phosphate diphosphorylase (TMPPP_1)
   2-Methyl-4-amino-5-hydroxymethylpyrimidine diphosphate + 4-Methyl-5-[2-(phosphonooxy)ethyl]-1,3-thiazole-2-carboxylate + 2 H+ <-> CO2 + Diphosphate + Thiamin monophosphate  (cytosol)
   Genes: 1169329.3.229_5.peg

9. thiaminase (TMN), EC 3.5.99.2
   H2O + Thiamin -> 4-Amino-5-hydroxymethyl-2-methylpyrimidine + 4-Methyl-5-(2-hydroxyethyl)-thiazole + H+  (cytosol)
   Genes: WP_001579029.1 or WCK_RS15990 or WP_001237072.1

10. hydroxyethylthiazole kinase (HETZK), EC 2.7.1.50
   4-Methyl-5-(2-hydroxyethyl)-thiazole + ATP -> 4-Methyl-5-(2-phosphoethyl)-thiazole + ADP + H+  (cytosol)
   Genes: WP_001578616.1 or WCK_RS08730

11. 4-amino-2-methyl-5-phosphomethylpyrimidine synthetase (AMPMS2)
   5-amino-1-(5-phospho-D-ribosyl)imidazole + H2O + NAD+ -> 4-Amino-2-methyl-5-phosphomethylpyrimidine + 2 Formate + 3 H+ + NADH  (cytosol)

12. 4-amino-2-methyl-5-phosphomethylpyrimidine synthetase (AMPMS3)
   5-amino-1-(5-phospho-D-ribosyl)imidazole + S-Adenosyl-L-methionine -> 4-Amino-2-methyl-5-phosphomethylpyrimidine + carbon monoxide + 5-Deoxyadenosine + Formate + 2 H+ + L-methionine  (cytosol)
   Genes: 1169329.3.230_16.peg

13. tRNA uracil 4-sulfurtransferase (THII)
   Adenylyl-[ThiS protein] + S-sulfanylcysteine-[IscS protein] + NADPH <-> AMP + HS-[IscS protein] + NADP+ + Thiocarboxy-[ThiS protein]  (cytosol)
   Genes: 1169329.3.1082_15.peg

14. Thiazole synthase (DXYTST)
   1-deoxy-D-xylulose 5-phosphate + Iminoglycine + Thiocarboxy-[ThiS protein] <-> 2-[(2R,5Z)-2-Carboxy-4-methylthiazol-5(2H)-ylidene]ethyl phosphate + 2 H2O + H+ + [ThiS protein]  (cytosol)
   Genes: 1169329.3.226.peg

15. thiazole phosphate synthesis (THZPSN)
   ATP + L-cysteine + 1-deoxy-D-xylulose 5-phosphate + L-tyrosine -> 4-Hydroxy-benzyl alcohol + 4-Methyl-5-(2-phosphoethyl)-thiazole + L-alanine + AMP + CO2 + H2O + H+ + Diphosphate  (cytosol)
   Genes: (WP_001166230.1 or WCK_RS21405) and WP_000144598.1 and unknown gene and WCK_RS21400 and unknown gene and WCK_RS21410